Phospholipid Biosynthesis CL(14:0/18:1(9Z)/17:0cycw7/14:0) (SMP0632685)

Organism: Cedecea davisae DSM 4568
Category: Metabolite Pathway / Metabolic
Propagated by homology from SMP0001064

Summary
Phospholipids are membrane components in E. coli. The major phospholipids of E. coli are phosphatidylethanolamine, phosphatidylglycerol, and cardiolipin. All phospholipids contain sn-glycerol-3-phosphate esterified with fatty acids at the sn-1 and sn-2 positions. The reaction starts from a glycerone phosphate (dihydroxyacetone phosphate) produced in glycolysis. The glycerone phosphate is transformed into an sn-glycerol 3-phosphate (glycerol 3 phosphate) by NADPH-driven glycerol-3-phosphate dehydrogenase. sn-Glycerol 3-phosphate is transformed to a 1-acyl-sn-glycerol 3-phosphate (lysophosphatidic acid). This can be achieved by an sn-glycerol-3-phosphate acyltransferase that interacts either with a long-chain acyl-CoA or with an acyl-[acp]. The 1-acyl-sn-glycerol 3-phosphate is transformed into a 1,2-diacyl-sn-glycerol 3-phosphate (phosphatidic acid) through a 1-acylglycerol-3-phosphate O-acyltransferase. This compound is then converted into a CPD-diacylglycerol through a CTP phosphatidate cytididyltransferase. CPD-diacylglycerol can be transformed either into an L-1-phosphatidylserine or an L-1-phosphatidylglycerol-phosphate through a phosphatidylserine synthase or a phosphatidylglycerophosphate synthase, respectively. The L-1-phosphatidylserine transforms into L-1-phosphatidylethanolamine through a phosphatidylserine decarboxylase. On the other hand, L-1-phosphatidylglycerol-phosphate gets transformed into an L-1-phosphatidyl-glycerol through a phosphatidylglycerophosphatase. These 2 products combine to produce a cardiolipin and an ethanolamine. The L-1 phosphatidyl-glycerol can also interact with cardiolipin synthase resulting in a glycerol and a cardiolipin.

Reactions among these elements
1. LysoPA(14:0/0:0) + Oleoyl-CoA => Coenzyme A + PA(14:0/18:1(9Z)); catalysed by 1-Acyl-sn-glycerol-3-phosphate acyltransferase
2. PA(14:0/18:1(9Z)) + Hydrogen Ion + Cytidine triphosphate => Pyrophosphate + CDP-DG(14:0/18:1(9Z)); catalysed by Phosphatidate cytidylyltransferase

Proteins
3-hydroxybutyryl-CoA dehydrogenase; 1-acyl-sn-glycerol-3-phosphate acyltransferase; Phosphatidate cytidylyltransferase; Uncharacterized protein; CDP-diacylglycerol--glycerol-3-phosphate 3-phosphatidyltransferase; Transport protein; Cardiolipin synthase A; Pyruvate dehydrogenase

Genes in the diagram
HMPREF0201_02532, HMPREF0201_04011, HMPREF0201_00626, HMPREF0201_02183, HMPREF0201_02344, pgsA, HMPREF0201_02383, HMPREF0201_00782, clsA, HMPREF0201_00753

Metabolites
acyl-[acp] ; a holo-[acyl-carrier protein]; Carbon dioxide; CDP-DG(14:0/18:1(9Z)); CDP-DG(17:0cycw7/14:0); CL(14:0/18:1(9Z)/17:0cycw7/14:0); Coenzyme A; Cytidine monophosphate; Cytidine triphosphate; Dihydroxyacetone phosphate; diphosphate; Ethanolamine; Glycerol; Glycerol 3-phosphate; Hydrogen Ion; L-Serine; LysoPA(14:0/0:0); NADP; NADPH; Oleoyl-CoA; PA(14:0/18:1(9Z)); PE(14:0/18:1(9Z)); PG(14:0/18:1(9Z)); PG(17:0cycw7/14:0); PGP(17:0cycw7/14:0); Phosphate; Protein; PS(14:0/18:1(9Z)); Pyrophosphate; Tetradecanoyl-CoA ; Water